# Cardiolipin Biosynthesis CL(14:0/22:5(7Z,10Z,13Z,16Z,19Z)/22:5(7Z,10Z,13Z,16Z,19Z)/22:5(7Z,10Z,13Z,16Z,19Z)) (SMP0661834)

Organism: Rattus norvegicus
Category: Metabolite Pathway / Metabolic

## Summary
Cardiolipin (CL) is an important component of the inner mitochondrial membrane where it constitutes about 20% of the total lipid composition. It is essential for the optimal function of numerous enzymes that are involved in mitochondrial energy metabolism (Wikipedia). Cardiolipin biosynthesis occurs mainly in the mitochondria, but there also exists an alternative synthesis route for CDP-diacylglycerol that takes place in the endoplasmic reticulum. This second route may supplement this pathway. All membrane-localized enzymes are coloured dark green in the image. First, dihydroxyacetone phosphate (or glycerone phosphate) from glycolysis is used by the cytosolic enzyme glycerol-3-phosphate dehydrogenase [NAD(+)] to synthesize sn-glycerol 3-phosphate. Second, the mitochondrial outer membrane enzyme glycerol-3-phosphate acyltransferase esterifies an acyl-group to the sn-1 position of sn-glycerol 3-phosphate to form 1-acyl-sn-glycerol 3-phosphate (lysophosphatidic acid or LPA). Third, the enzyme 1-acyl-sn-glycerol-3-phosphate acyltransferase converts LPA into phosphatidic acid (PA or 1,2-diacyl-sn-glycerol 3-phosphate) by esterifying an acyl-group to the sn-2 position of the glycerol backbone. PA is then transferred to the inner mitochondrial membrane to continue cardiolipin synthesis. Fourth, magnesium-dependent phosphatidate cytidylyltransferase catalyzes the conversion of PA into CDP-diacylglycerol. Fifth, CDP-diacylglycerol--glycerol-3-phosphate 3-phosphatidyltransferase synthesizes phosphatidylglycerophosphate (PGP). Sixth, phosphatidylglycerophosphatase and protein-tyrosine phosphatase dephosphorylates PGP to form phosphatidylglycerol (PG). Last, cardiolipin synthase catalyzes the synthesis of cardiolipin by transferring a phosphatidyl group from a second CDP-diacylglycerol to PG. It requires a divalent metal cation cofactor.

## References
PMID 15057822, PMID 22673903, PMID 15489334, PMID 15632090